AGORA 1.03 Lactobacillus reuteri F275, JCM 1112: CoA synthesis
Organism: Lactobacillus reuteri F275, JCM 1112
8 reactions and 7 genes.

reaction | equation | compartment | EC | gene rule | PMID
acyl-carrier protein synthase | apoprotein + CoA => acyl carrier protein + H+ + adenosine 3,5-bismonophosphate(4-) | cytosol | 2.7.8.7 | 557433.3.peg.260 | -
2 dehydropantoate 2 reductase | 2-Dehydropantoate + H+ + NADPH <=> NADP+ + (R)-Pantoate | cytosol | - | 557433.3.peg.1926 or 557433.3.peg.356 | -
Pantothenate Kinase | ATP + (R)-Pantothenate => D-4-Phosphopantothenate + ADP + H+ | cytosol | 2.7.1.33 | 557433.3.peg.1674 | -
Phosphopantothenate-Cysteine Ligase | D-4-Phosphopantothenate + ATP + L-cysteine => N-((R)-4-Phosphopantothenoyl)-L-cysteine + AMP + H+ + Diphosphate | cytosol | 6.3.2, 6.3.2.5 | 557433.3.peg.1221 | -
Phosphopantothenoylcysteine Decarboxylase | N-((R)-4-Phosphopantothenoyl)-L-cysteine + H+ => CO2 + Pantetheine 4-phosphate | cytosol | 4.1.1.36 | 557433.3.peg.1221 | -
Phosphopantetheine Adenylyltransferase (Ec 2.7.7.3) | ATP + H+ + Pantetheine 4-phosphate => Dephospho-CoA + Diphosphate | cytosol | - | 557433.3.peg.661 | -
Dephospho Coenzyme A Kinase | ATP + Dephospho-CoA => ADP + CoA + H+ | cytosol | 2.7.1.24 | 557433.3.peg.1296 | -
(R)-4-Phosphopantothenate:L-Cysteine Ligase Ec:6.3.2.5 | D-4-Phosphopantothenate + CTP + L-cysteine => N-((R)-4-Phosphopantothenoyl)-L-cysteine + CMP + H+ + Diphosphate | cytosol | - | 557433.3.peg.1221 | -